Model Exported from COBRA Toolbox (emilpaulitz/PCM): MetaCyc:superoxide radicals degradation
Organism: an organism or community that the file does not name
3 reactions and 1 gene.

1. hydrogen-peroxide:hydrogen-peroxide oxidoreductase, EC 1.11.1.21, 1.11.1.6
   2 Hydrogen peroxide + 0.447731 prot_standard → 2 H2O, water + O2, oxygen  (chloroplast)
   Note: Imported from aragem model, gpr from Uniprot

2. superoxide:superoxide oxidoreductase (reversible), EC 1.15.1.1
   O2, oxygen + Hydrogen peroxide + 5.09417e-05 prot_G00428 → 2 H+, proton + 2 Superoxide  (chloroplast)
   Genes: ATShahdara_2G26790

3. superoxide:superoxide oxidoreductase, EC 1.15.1.1
   2 H+, proton + 2 Superoxide + 5.09417e-05 prot_G00428 → O2, oxygen + Hydrogen peroxide  (chloroplast)
   Genes: ATShahdara_2G26790